One subsystem of GFM_TBepimetabat3207_SEED_model (celawson87/reverseEcology), a genome-scale metabolic model of an organism or community that the file does not name: 12 reactions and 12 genes.
The model file names no subsystems; reactions are grouped by the subsystem or pathway that their identifiers have in BiGG, VMH, KEGG or MetaCyc, so a group may be only a fragment of its pathway.

1. L-Proline:NAD+ 5-oxidoreductase, EC 1.5.1.2
   L-Proline + NAD <=> H+ + NADH + 1-Pyrroline-5-carboxylate  (cytosol_0)
   Genes: kb|g.236056.CDS.636

2. L-Proline:NADP+ 5-oxidoreductase, EC 1.5.1.2
   NADP + L-Proline <=> H+ + 1-Pyrroline-5-carboxylate + NADPH  (cytosol_0)
   Genes: kb|g.236056.CDS.636

3. N2-Acetyl-L-ornithine:2-oxoglutarate aminotransferase, EC 2.6.1.11
   2-Oxoglutarate + N-Acetylornithine <=> 2-Acetamido-5-oxopentanoate + L-Glutamate  (cytosol_0)
   Genes: kb|g.236056.CDS.180

4. ATP:L-glutamate 5-phosphotransferase, EC 2.7.2.11
   H+ + ATP + L-Glutamate <=> L-Glutamyl 5-phosphate + ADP  (cytosol_0)
   Genes: kb|g.236056.CDS.922

5. Acetyl-CoA:L-glutamate N-acetyltransferase, EC 2.3.1.1
   L-Glutamate + Acetyl-CoA => H+ + N-Acetyl-L-glutamate + CoA  (cytosol_0)
   Genes: kb|g.236056.CDS.82

6. ATP:N-acetyl-L-glutamate 5-phosphotransferase, EC 2.7.2.8
   H+ + ATP + N-Acetyl-L-glutamate <=> n-acetylglutamyl-phosphate + ADP  (cytosol_0)
   Genes: kb|g.236056.CDS.181

7. N-Acetyl-L-glutamate-5-semialdehyde:NADP+ 5-oxidoreductase, EC 1.2.1.38
   n-acetylglutamyl-phosphate + NADPH => NADP + 2-Acetamido-5-oxopentanoate + Phosphate  (cytosol_0)
   Genes: kb|g.236056.CDS.182

8. 4-Aminobutyraldehyde:NAD+ oxidoreductase, EC 1.2.1.3
   4-Aminobutanal + NADP + H2O => 2 H+ + GABA + NADPH  (cytosol_0)
   Genes: kb|g.236056.CDS.722 or kb|g.236056.CDS.1026 or kb|g.236056.CDS.471 or kb|g.236056.CDS.1027

9. 4-aminobutanal:NAD+ 1-oxidoreductase, EC 1.2.1.3
   4-Aminobutanal + H2O + NAD => 2 H+ + NADH + GABA  (cytosol_0)
   Genes: kb|g.236056.CDS.722 or kb|g.236056.CDS.1026 or kb|g.236056.CDS.471 or kb|g.236056.CDS.1027

10. Carbamoyl-phosphate:L-ornithine carbamoyltransferase, EC 2.1.3.3
   Ornithine + Carbamoylphosphate => 2 H+ + Phosphate + Citrulline  (cytosol_0)
   Genes: kb|g.236056.CDS.8

11. Agmatine amidinohydrolase, EC 3.5.3.11
   H2O + Agmatine => Putrescine + Urea  (cytosol_0)
   Genes: kb|g.236056.CDS.845

12. L-glutamate 5-semialdehyde dehydratase (spontaneous)
   L-Glutamate5-semialdehyde => H+ + H2O + 1-Pyrroline-5-carboxylate  (cytosol_0)
   Genes: unknown gene

Subsystem: Arginine and proline metabolism